Oxidative Phosphorylation in Fusobacterium necrophorum subsp funduliforme ATCC 51357
Subsystem of EMBL GEMs Fusobacterium necrophorum subsp funduliforme ATCC 51357, a genome-scale metabolic model of Fusobacterium necrophorum subsp funduliforme ATCC 51357. It holds 3 reactions and 4 genes.
The model file names no subsystems; reactions are grouped by the subsystem or pathway that their identifiers have in BiGG, VMH, KEGG or MetaCyc, so a group may be only a fragment of its pathway.

- ATP [cytosol] + H2O [cytosol] + Calcium [extracellular space] => ADP [cytosol] + Calcium [cytosol] + H+ [cytosol] + Phosphate [cytosol]. Calcium transport via ABC system (EC 3.6.3.8), encoded by WP_005960058.1.
- H+ + Nicotinamide adenine dinucleotide phosphate - reduced + Oxidized thioredoxin => Nicotinamide adenine dinucleotide phosphate + Reduced thioredoxin in the cytosol. Thioredoxin reductase (NADPH) (EC 1.8.1.9), encoded by WP_005954956.1 or WP_005957781.1 or WP_005958434.1.
- Menaquinol 8 [cytosol] + 2 H+ [periplasm] + Thiosulfate [periplasm] => 2 H+ [cytosol] + Menaquinone 8 [cytosol] + Hydrogen sulfide [periplasm] + Sulfite [periplasm]. Thiosulfate Dehydrogenase menaquinone 8  periplasm, no gene assigned.